Cardiolipin Biosynthesis CL(11:0/i-20:0/i-20:0/22:0) (SMP0188835)

Organism: Homo sapiens
Category: Metabolite Pathway / Metabolic

Description:
Cardiolipin (CL) is an important component of the inner mitochondrial membrane where it constitutes about 20% of the total lipid composition. It is essential for the optimal function of numerous enzymes that are involved in mitochondrial energy metabolism (Wikipedia). Cardiolipin biosynthesis occurs mainly in the mitochondria, but there also exists an alternative synthesis route for CDP-diacylglycerol that takes place in the endoplasmic reticulum. This second route may supplement this pathway. All membrane-localized enzymes are coloured dark green in the image. First, dihydroxyacetone phosphate (or glycerone phosphate) from glycolysis is used by the cytosolic enzyme glycerol-3-phosphate dehydrogenase [NAD(+)] to synthesize sn-glycerol 3-phosphate. Second, the mitochondrial outer membrane enzyme glycerol-3-phosphate acyltransferase esterifies an acyl-group to the sn-1 position of sn-glycerol 3-phosphate to form 1-acyl-sn-glycerol 3-phosphate (lysophosphatidic acid or LPA). Third, the enzyme 1-acyl-sn-glycerol-3-phosphate acyltransferase converts LPA into phosphatidic acid (PA or 1,2-diacyl-sn-glycerol 3-phosphate) by esterifying an acyl-group to the sn-2 position of the glycerol backbone. PA is then transferred to the inner mitochondrial membrane to continue cardiolipin synthesis. Fourth, magnesium-dependent phosphatidate cytidylyltransferase catalyzes the conversion of PA into CDP-diacylglycerol. Fifth, CDP-diacylglycerol--glycerol-3-phosphate 3-phosphatidyltransferase synthesizes phosphatidylglycerophosphate (PGP). Sixth, phosphatidylglycerophosphatase and protein-tyrosine phosphatase dephosphorylates PGP to form phosphatidylglycerol (PG). Last, cardiolipin synthase catalyzes the synthesis of cardiolipin by transferring a phosphatidyl group from a second CDP-diacylglycerol to PG. It requires a divalent metal cation cofactor.

References:
PMID 16678169, PMID 21173190, PMID 22409430, PMID 18238778, PMID 16460752, PMID 24549054, PMID 7772607, PMID 14702039, PMID 17974005